RECON1 (zakandrewking/Theseus): Heparan sulfate degradation
Organism: Homo sapiens
27 reactions and 6 genes.

- H2O + heparan sulfate proteoglycan -> protein-linked serine residue (glycosaminoglycan attachment site) + heparan sulfate, free chain in the lysosome. heparan sulfate proteoglycan protease, lysosome (endosome), no gene assigned.
- H2O + heparan sulfate, free chain <-> H+ + heparan sulfate, degradation product 1 + Sulfate in the lysosome. N-acetylglucosamine-6-sulfatase, lysosomal, encoded by GNS.
- H2O + heparan sulfate, degradation product 1 -> H+ + heparan sulfate, degradation product 2 + Sulfate in the lysosome. heparan-N-sulfatase, lysosomal, encoded by SGSH.
- Acetyl-CoA [cytosol] + heparan sulfate, degradation product 2 [lysosome] -> CoA [cytosol] + H+ [lysosome] + heparan sulfate, degradation product 3 [lysosome]. heparan-glucosaminide N-acetyltransferase, lysosomal, no gene assigned.
- H2O + heparan sulfate, degradation product 3 -> N-Acetyl-D-glucosamine + heparan sulfate, degradation product 4 in the lysosome. alpha-N-acetylglucosaminidase, lysosomal, encoded by NAGLU.
- H2O + heparan sulfate, degradation product 4 -> heparan sulfate, degradation product 5 + L-Iduronate in the lysosome. alpha-L-iduronidase, lysosomal, encoded by IDUA.
- H2O + heparan sulfate, degradation product 5 <-> H+ + heparan sulfate, degradation product 6 + Sulfate in the lysosome. N-acetylglucosamine-6-sulfatase, lysosomal, encoded by GNS.
- H2O + heparan sulfate, degradation product 6 -> H+ + heparan sulfate, degradation product 7 + Sulfate in the lysosome. heparan-N-sulfatase, lysosomal, encoded by SGSH.
- Acetyl-CoA [cytosol] + heparan sulfate, degradation product 7 [lysosome] -> CoA [cytosol] + H+ [lysosome] + heparan sulfate, degradation product 8 [lysosome]. heparan-glucosaminide N-acetyltransferase, lysosomal, no gene assigned.
- H2O + heparan sulfate, degradation product 8 -> N-Acetyl-D-glucosamine + heparan sulfate, degradation product 9 in the lysosome. alpha-N-acetylglucosaminidase, lysosomal, encoded by NAGLU.
- H2O + heparan sulfate, degradation product 9 -> D-Glucuronate + heparan sulfate, degradation product 10 in the lysosome. beta-glucuronidase, lysosomal, encoded by GUSB.
- H2O + heparan sulfate, degradation product 10 <-> H+ + heparan sulfate, degradation product 11 + Sulfate in the lysosome. N-acetylglucosamine-3-sulfatase, lysosomal, no gene assigned.
- H2O + heparan sulfate, degradation product 11 <-> H+ + heparan sulfate, degradation product 12 + Sulfate in the lysosome. N-acetylglucosamine-6-sulfatase, lysosomal, encoded by GNS.
- H2O + heparan sulfate, degradation product 12 -> H+ + heparan sulfate, degradation product 13 + Sulfate in the lysosome. heparan-N-sulfatase, lysosomal, encoded by SGSH.
- Acetyl-CoA [cytosol] + heparan sulfate, degradation product 13 [lysosome] -> CoA [cytosol] + H+ [lysosome] + heparan sulfate, degradation product 14 [lysosome]. heparan-glucosaminide N-acetyltransferase, lysosomal, no gene assigned.
- H2O + heparan sulfate, degradation product 14 -> N-Acetyl-D-glucosamine + heparan sulfate, degradation product 15 in the lysosome. alpha-N-acetylglucosaminidase, lysosomal, encoded by NAGLU.
- H2O + heparan sulfate, degradation product 15 -> H+ + heparan sulfate, degradation product 16 + Sulfate in the lysosome. iduronate-2-sulfatase, lysosomal, encoded by IDS or IDS.
- H2O + heparan sulfate, degradation product 16 -> heparan sulfate, degradation product 17 + L-Iduronate in the lysosome. alpha-L-iduronidase, lysosomal, encoded by IDUA.
- H2O + heparan sulfate, degradation product 17 <-> H+ + heparan sulfate, degradation product 18 + Sulfate in the lysosome. N-acetylglucosamine-3-sulfatase, lysosomal, no gene assigned.
- H2O + heparan sulfate, degradation product 18 -> H+ + heparan sulfate, degradation product 19 + Sulfate in the lysosome. heparan-N-sulfatase, lysosomal, encoded by SGSH.
- Acetyl-CoA [cytosol] + heparan sulfate, degradation product 19 [lysosome] -> CoA [cytosol] + H+ [lysosome] + heparan sulfate, degradation product 20 [lysosome]. heparan-glucosaminide N-acetyltransferase, lysosomal, no gene assigned.
- H2O + heparan sulfate, degradation product 20 -> N-Acetyl-D-glucosamine + heparan sulfate, degradation product 21 in the lysosome. alpha-N-acetylglucosaminidase, lysosomal, encoded by NAGLU.
- H2O + heparan sulfate, degradation product 21 -> H+ + heparan sulfate, degradation product 22 + Sulfate in the lysosome. iduronate-2-sulfatase, lysosomal, encoded by IDS or IDS.
- H2O + heparan sulfate, degradation product 22 -> heparan sulfate, degradation product 23 + L-Iduronate in the lysosome. alpha-L-iduronidase, lysosomal, encoded by IDUA.
- H2O + heparan sulfate, degradation product 23 <-> H+ + heparan sulfate, degradation product 24 + Sulfate in the lysosome. N-acetylglucosamine-3-sulfatase, lysosomal, no gene assigned.
- H2O + heparan sulfate, degradation product 24 -> N-Acetyl-D-glucosamine + heparan sulfate, degradation product 25 in the lysosome. alpha-N-acetylglucosaminidase, lysosomal, encoded by NAGLU.
- 3 H2O + heparan sulfate, degradation product 25 -> 2 D-Galactose + D-Glucuronate + D-Xylose in the lysosome. degradation of proteoglycan linkage region, lysosomal, no gene assigned.